bin1 (pavan-kumar-s/community_modelling): starch degradation II
Organism: an organism or community that the file does not name
9 reactions and 5 genes.

reaction | equation | compartment | EC | gene rule | PMID
Amylomaltase (maltotriose) | Maltose + Amylotriose <=> D-Glucose + Maltotetraose | cytosol | 2.4.1.25, 2.4.1.3 | NODE_8_226928_228961 or NODE_8_210114_211967 | -
Amylomaltase (maltotetraose) | Maltose + Maltotetraose <=> D-Glucose + Maltopentaose | cytosol | 2.4.1.25, 2.4.1.3 | NODE_8_226928_228961 or NODE_8_210114_211967 | -
Amylomaltase (maltopentaose) | Maltose + Maltopentaose <=> D-Glucose + Maltohexaose | cytosol | 2.4.1.25, 2.4.1.3 | NODE_8_226928_228961 or NODE_8_210114_211967 | -
Amylomaltase (maltohexaose) | Maltose + Maltohexaose <=> D-Glucose + Maltoheptaose | cytosol | 2.4.1.25, 2.4.1.3 | NODE_8_226928_228961 or NODE_8_210114_211967 | -
alpha or beta glcosidase (acting on maltotridecaose) | 6 H2O + Maltotridecaose-e0 => D-Glucose + 6 Maltose | extracellular space | 3.2.1.1 | NODE_1_381468_379927 or NODE_1_1162801_1161209 or NODE_7_246430_244763 | -
alpha or beta glcosidase (acting on maltooctaose) | 3 H2O + Maltooctaose-e0 => 4 Maltose | extracellular space | 3.2.1.1 | NODE_1_381468_379927 or NODE_1_1162801_1161209 or NODE_7_246430_244763 | -
alpha or beta glcosidase (acting on maltohexose) | 2 H2O + Maltohexaose-e0 => 3 Maltose | extracellular space | 3.2.1.1 | NODE_1_381468_379927 or NODE_1_1162801_1161209 or NODE_7_246430_244763 | -
alpha or beta glcosidase (acting on maltoundecaose) | 5 H2O + Maltoundecaose-e0 => D-Glucose + 5 Maltose | extracellular space | 3.2.1.1 | NODE_1_381468_379927 or NODE_1_1162801_1161209 or NODE_7_246430_244763 | -
debranching enzyme, glycogen α-1,6-glucanohydrolase | H2O + Glycogen => Maltose + Amylotriose | extracellular space | 3.2.1.68 | NODE_8_210114_211967 | -

Genes: NODE_8_226928_228961, NODE_8_210114_211967, NODE_1_381468_379927, NODE_1_1162801_1161209, NODE_7_246430_244763